bisabolene biosynthesis (engineered) in an organism or community that the file does not name
Subsystem of C_symbiosum (DriesClose/Validation-PaRMMoSaHN), a genome-scale metabolic model of an organism or community that the file does not name. It holds 4 reactions and 1 gene.

- Isopentenyldiphosphate <-> DMAPP in the cytosol. Isopentenyl-diphosphate delta3-delta2-isomerase (EC 5.3.3.2), no gene assigned.
- Isopentenyldiphosphate + DMAPP <-> PPi + H+ + Geranyldiphosphate in the cytosol. Dimethylallyl-diphosphate:isopentenyl-diphosphate (EC 2.5.1.1), encoded by NOEMGP_07475.
- Isopentenyldiphosphate + Geranyldiphosphate -> PPi + H+ + Farnesyldiphosphate in the cytosol. Geranyl-diphosphate:isopentenyl-diphosphate geranyltrans-transferase (EC 2.5.1.10), encoded by NOEMGP_07475.
- Isopentenyl phosphate <-> DMAP in the cytosol. Isopentenyl phosphate isomerase (EC 5.3.3.2), no gene assigned.